# Degradation of aromatic compounds - Tautonia plasticadhaerens
KEGG pathway tpla01220
Organism: Tautonia plasticadhaerens (Prokaryotes > Bacteria > Planctomycetota > Tautonia)
Projected from a reference pathway through KEGG orthologs, so not all of it need apply to this organism.
Class: Pathway map

[Reactions]
- 2-Oxo-2,3-dihydrofuran-5-acetate => 3-Oxoadipate. 2-Oxo-2,3-dihydrofuran-5-acetate + H2O <=> 3-Oxoadipate (R02991, EC 3.1.1.24). Catalysed by 3-oxoadipate enol-lactonase / 4-carboxymuconolactone decarboxylase: bioH (ElP_22180).
- 3,4-Dihydroxybenzoate => 3-Carboxy-cis,cis-muconate. 3,4-Dihydroxybenzoate + Oxygen <=> 3-Carboxy-cis,cis-muconate (R01631, EC 1.13.11.3). Catalysed by protocatechuate 3,4-dioxygenase, beta subunit: pcaH (ElP_51450).
- 2-Carboxy-2,5-dihydro-5-oxofuran-2-acetate => 2-Oxo-2,3-dihydrofuran-5-acetate. 2-Carboxy-2,5-dihydro-5-oxofuran-2-acetate <=> 2-Oxo-2,3-dihydrofuran-5-acetate + CO2 (R03470, EC 4.1.1.44). Catalysed by 3-oxoadipate enol-lactonase / 4-carboxymuconolactone decarboxylase: bioH.
- Phenol => 4-Hydroxybenzoate. 4-Hydroxybenzoate <=> Phenol + CO2 (R01238, EC 4.1.1.61). Catalysed by flavin prenyltransferase: ElP_39650.
- epsilon-Caprolactone => 6-Hydroxyhexanoic acid. epsilon-Caprolactone + H2O <=> 6-Hydroxyhexanoic acid (R03751, EC 3.1.1.17). Catalysed by gluconolactonase: gnl_1 (ElP_23840), gnl_3 (ElP_31860), gnl_4 (ElP_46500), gnl_5 (ElP_58510), gnl_6 (ElP_67230), gnl (ElP_74670).
